One subsystem of AGORA 1.03 Pseudoflavonifractor capillosus strain ATCC 29799, a genome-scale metabolic model of Pseudoflavonifractor capillosus strain ATCC 29799: 3 reactions and 2 genes.

reaction | equation | compartment | EC | gene rule | PMID
Dimethylallyltranstransferase | Dimethylallyl diphosphate + Isopentenyl diphosphate -> Geranyl diphosphate + Diphosphate | cytosol | 2.5.1.1 | 411467.6.peg.1598 | -
Geranyltranstransferase | Geranyl diphosphate + Isopentenyl diphosphate -> Farnesyl diphosphate + Diphosphate | cytosol | 2.5.1.10 | 411467.6.peg.1598 | -
Farnesyltranstransferase | Farnesyl diphosphate + Isopentenyl diphosphate -> 2-trans,6-trans,10-trans-geranylgeranyl diphosphate(3-) + Diphosphate | cytosol | 2.5.1.29 | 411467.6.peg.1088 | -

Genes: 411467.6.peg.1598, 411467.6.peg.1088

Subsystem: Cholesterol metabolism